2-Oxocarboxylic acid metabolism - Frateuria edaphi
KEGG pathway fed01210
Organism: Frateuria edaphi (Prokaryotes > Bacteria > other Gammaproteobacteria > Frateuria)
Derived from the reference map by orthology, which does not show that the pathway is active here.
Class: Pathway map

2-Oxocarboxylic acids, also called 2-oxo acids and alpha-keto acids, are the most elementary set of metabolites that includes pyruvate (2-oxopropanoate), 2-oxobutanoate, oxaloacetate (2-oxosuccinate) and 2-oxoglutarate. This diagram illustrates the architecture of chain extension and modification reaction modules for 2-oxocarboxylic acids. The chain extension module RM001 is a tricarboxylic pathway where acetyl-CoA derived carbon is used to extend the chain length by one. The chain modification modules RM002 (including RM032) and RM033, together with a reductive amination step (RC00006 or RC00036), generate basic and branched-chain amino acids, respectively. The modification module RM030 is used in the biosynthesis of glucosinolates, a class of plant secondary metabolites, for conversion to oxime followed by addition of thio-glucose moiety. Furthermore, the chain extension from 2-oxoadipate to 2-oxosuberate is followed by coenzyme B biosynthesis in methonogenic archaea.

## Citrate cycle, first carbon oxidation, oxaloacetate => 2-oxoglutarate (module M00010, complete in this genome)
1) Oxaloacetate + Acetyl-CoA => Citrate. Citrate + CoA <=> Acetyl-CoA + H2O + Oxaloacetate (R00351, EC 2.3.3.1, 2.3.3.5). Catalysed by citrate synthase: LQ772_01535; 2-methylcitrate synthase: prpC (LQ772_10730).
2) Citrate => Isocitrate. Citrate <=> cis-Aconitate + H2O (R01325, EC 4.2.1.3). Catalysed by aconitate hydratase A / 2-methylisocitrate dehydratase: acnA (LQ772_06370). Then: Isocitrate <=> cis-Aconitate + H2O (R01900, EC 4.2.1.3). Catalysed by aconitate hydratase A / 2-methylisocitrate dehydratase: acnA. Alternatively: Citrate <=> Isocitrate (R01324, EC 4.2.1.3). Catalysed by aconitate hydratase A / 2-methylisocitrate dehydratase: acnA.
3) Isocitrate => 2-Oxoglutarate. Isocitrate + NADP+ <=> Oxalosuccinate + NADPH + H+ (R01899, EC 1.1.1.42). Catalysed by isocitrate dehydrogenase: LQ772_15615. Then: Oxalosuccinate <=> 2-Oxoglutarate + CO2 (R00268, EC 1.1.1.42). Catalysed by isocitrate dehydrogenase: LQ772_15615. Alternatively: Isocitrate + NADP+ <=> 2-Oxoglutarate + CO2 + NADPH + H+ (R00267, EC 1.1.1.42). Catalysed by isocitrate dehydrogenase: LQ772_15615. Alternatively: Isocitrate + NAD+ <=> 2-Oxoglutarate + CO2 + NADH + H+ (R00709, EC 1.1.1.41). Catalysed by isocitrate dehydrogenase (NAD+): LQ772_05645.

## Ornithine biosynthesis, glutamate => ornithine (module M00028, complete in this genome)
1) L-Glutamate => N-Acetyl-L-glutamate. Acetyl-CoA + L-Glutamate <=> CoA + N-Acetyl-L-glutamate (R00259, EC 2.3.1.1). Catalysed by bifunctional N-acetylglutamate synthase/kinase: LQ772_05340.
2) N-Acetyl-L-glutamate => N-Acetyl-L-glutamate 5-phosphate. ATP + N-Acetyl-L-glutamate <=> ADP + N-Acetyl-L-glutamate 5-phosphate (R02649, EC 2.7.2.8). Catalysed by bifunctional N-acetylglutamate synthase/kinase: LQ772_05340.
3) N-Acetyl-L-glutamate 5-phosphate => N-Acetyl-L-glutamate 5-semialdehyde. N-Acetyl-L-glutamate 5-semialdehyde + Orthophosphate + NADP+ <=> N-Acetyl-L-glutamate 5-phosphate + NADPH + H+ (R03443, EC 1.2.1.38). Catalysed by N-acetyl-gamma-glutamyl-phosphate reductase: argC (LQ772_05345).
4) N-Acetyl-L-glutamate 5-semialdehyde => N-Acetylornithine. N-Acetylornithine + 2-Oxoglutarate <=> N-Acetyl-L-glutamate 5-semialdehyde + L-Glutamate (R02283, EC 2.6.1.11). Catalysed by acetylornithine/N-succinyldiaminopimelate aminotransferase: LQ772_14425.
5) N-Acetylornithine => L-Ornithine. N-Acetylornithine + H2O <=> Acetate + L-Ornithine (R00669, EC 3.5.1.16). Catalysed by acetylornithine deacetylase: LQ772_05335.

## Further reactions
  3-Methyl-2-oxobutanoic acid <=> L-Valine. L-Valine + 2-Oxoglutarate <=> 3-Methyl-2-oxobutanoic acid + L-Glutamate (R01214, EC 2.6.1.42). Catalysed by branched-chain amino acid aminotransferase: LQ772_01880.
  (S)-3-Methyl-2-oxopentanoic acid <=> L-Isoleucine. L-Isoleucine + 2-Oxoglutarate <=> (S)-3-Methyl-2-oxopentanoic acid + L-Glutamate (R02199, EC 2.6.1.42). Catalysed by branched-chain amino acid aminotransferase: LQ772_01880.
  4-Phospho-L-aspartate => L-Aspartate 4-semialdehyde. L-Aspartate 4-semialdehyde + Orthophosphate + NADP+ <=> 4-Phospho-L-aspartate + NADPH + H+ (R02291, EC 1.2.1.11). Catalysed by aspartate-semialdehyde dehydrogenase: LQ772_06115.
  2-Oxoglutarate <=> L-Glutamate. L-Alanine + 2-Oxoglutarate <=> Pyruvate + L-Glutamate (R00258, EC 2.6.1.2). Catalysed by alanine-synthesizing transaminase: LQ772_00850.
  Links 2-Oxoglutarate + L-Phenylalanine and L-Glutamate + Phenylpyruvate. L-Phenylalanine + 2-Oxoglutarate <=> Phenylpyruvate + L-Glutamate (R00694, EC 2.6.1.1). Catalysed by aspartate aminotransferase: LQ772_10750.
  Links 2-Oxoglutarate + L-Tyrosine and L-Glutamate + 3-(4-Hydroxyphenyl)pyruvate. L-Tyrosine + 2-Oxoglutarate <=> 3-(4-Hydroxyphenyl)pyruvate + L-Glutamate (R00734, EC 2.6.1.1). Catalysed by aspartate aminotransferase: LQ772_10750.
  2-Oxoglutarate => Succinyl-CoA. 2-Oxoglutarate + CoA + NAD+ <=> Succinyl-CoA + CO2 + NADH + H+ (R08549, EC 1.2.1.105). Catalysed by 2-oxoglutarate dehydrogenase E1 component: LQ772_09790; dihydrolipoyl dehydrogenase: lpdA (LQ772_01010), lpdA (LQ772_09800); 2-oxoglutarate dehydrogenase E2 component (dihydrolipoamide succinyltransferase): odhB (LQ772_09795).
  2-Oxoadipate => Glutaryl-CoA. 2-Oxoadipate + CoA + NAD+ <=> Glutaryl-CoA + CO2 + NADH + H+ (R01933, EC 1.2.1.-). Catalysed by dihydrolipoyl dehydrogenase: lpdA; 2-oxoglutarate dehydrogenase E2 component (dihydrolipoamide succinyltransferase): odhB.
  Pyruvate => Acetyl-CoA. Pyruvate + CoA + NAD+ <=> Acetyl-CoA + CO2 + NADH + H+ (R00209, EC 1.2.1.104). Catalysed by pyruvate dehydrogenase E1 component: aceE (LQ772_00875); dihydrolipoyl dehydrogenase: lpdA; pyruvate dehydrogenase E2 component (dihydrolipoyllysine-residue acetyltransferase): aceF (LQ772_01005).
  3-Methyl-2-oxobutanoic acid => 2-Methylpropanoyl-CoA. 3-Methyl-2-oxobutanoic acid + CoA + NAD+ <=> 2-Methylpropanoyl-CoA + CO2 + NADH + H+ (R01210, EC 1.2.1.25). Catalysed by 2-oxoisovalerate dehydrogenase E1 component subunit alpha: pdhA (LQ772_13875); 2-oxoisovalerate dehydrogenase E1 component subunit beta: LQ772_13880; dihydrolipoyl dehydrogenase: lpdA; 2-oxoisovalerate dehydrogenase E2 component (dihydrolipoyl transacylase): LQ772_13885; 2-oxoisovalerate dehydrogenase E1 component: LQ772_10195.
  2-Oxobutanoate <=> (S)-2-Aminobutanoate. (S)-2-Aminobutanoate + 2-Oxoglutarate <=> 2-Oxobutanoate + L-Glutamate (R10991, EC 2.6.1.42). Catalysed by branched-chain amino acid aminotransferase: LQ772_01880.
  (S)-3-Methyl-2-oxopentanoic acid => (S)-2-Methylbutanoyl-CoA. (S)-3-Methyl-2-oxopentanoic acid + CoA + NAD+ <=> (S)-2-Methylbutanoyl-CoA + CO2 + NADH + H+ (R03171, EC 1.2.1.25). Catalysed by 2-oxoisovalerate dehydrogenase E1 component subunit alpha: pdhA; 2-oxoisovalerate dehydrogenase E1 component subunit beta: LQ772_13880; dihydrolipoyl dehydrogenase: lpdA; 2-oxoisovalerate dehydrogenase E2 component (dihydrolipoyl transacylase): LQ772_13885; 2-oxoisovalerate dehydrogenase E1 component: LQ772_10195.
  Oxaloacetate <=> L-Aspartate. L-Aspartate + 2-Oxoglutarate <=> Oxaloacetate + L-Glutamate (R00355, EC 2.6.1.1). Catalysed by aspartate aminotransferase: LQ772_10750.
  4-Methyl-2-oxopentanoate <=> L-Leucine. L-Leucine + 2-Oxoglutarate <=> 4-Methyl-2-oxopentanoate + L-Glutamate (R01090, EC 2.6.1.42). Catalysed by branched-chain amino acid aminotransferase: LQ772_01880.
  4-Methyl-2-oxopentanoate => 3-Methylbutanoyl-CoA. 4-Methyl-2-oxopentanoate + CoA + NAD+ <=> 3-Methylbutanoyl-CoA + CO2 + NADH + H+ (R01651, EC 1.2.1.25). Catalysed by 2-oxoisovalerate dehydrogenase E1 component subunit alpha: pdhA; 2-oxoisovalerate dehydrogenase E1 component subunit beta: LQ772_13880; dihydrolipoyl dehydrogenase: lpdA; 2-oxoisovalerate dehydrogenase E2 component (dihydrolipoyl transacylase): LQ772_13885; 2-oxoisovalerate dehydrogenase E1 component: LQ772_10195.
  Links 2-Oxo-5-methylthiopentanoic acid and Homomethionine. 2-Oxo-5-methylthiopentanoic acid + L-Amino acid <=> Homomethionine + 2-Oxo acid (R08622, EC 2.6.1.-). Catalysed by branched-chain amino acid aminotransferase: LQ772_01880.
  Links 2-Oxo-6-methylthiohexanoic acid and Dihomomethionine. 2-Oxo-6-methylthiohexanoic acid + L-Amino acid <=> Dihomomethionine + 2-Oxo acid (R08626, EC 2.6.1.-). Catalysed by branched-chain amino acid aminotransferase: LQ772_01880.

## Modules complete in this genome
  Ornithine biosynthesis, glutamate => ornithine (M00028)
  Citrate cycle, first carbon oxidation, oxaloacetate => 2-oxoglutarate (M00010)
  Citrate cycle, second carbon oxidation, 2-oxoglutarate => oxaloacetate (M00011)
  Pyruvate oxidation, pyruvate => acetyl-CoA (M00307)

## Related pathways
  Citrate cycle (TCA cycle); Arginine biosynthesis; Alanine, aspartate and glutamate metabolism; Glycine, serine and threonine metabolism; Cysteine and methionine metabolism; Valine, leucine and isoleucine biosynthesis; Lysine biosynthesis; Lysine degradation; Pyruvate metabolism; Propanoate metabolism; Methane metabolism
